D-Glutamine and D-glutamate metabolism in Streptococcus dysgalactiae subsp. equisimilis
Subsystem of 119602.565 (emmamglass/ProbioticsAndWomensHealth), a genome-scale metabolic model of Streptococcus dysgalactiae subsp. equisimilis. It holds 3 reactions and 4 genes.
The model file names no subsystems; reactions are grouped by the subsystem or pathway that their identifiers have in BiGG, VMH, KEGG or MetaCyc, so a group may be only a fragment of its pathway.
The model names genes by KEGG entries, such as metz:METMT2_0819. These are probably homologs, not this organism's own genes.

1. UDP-N-acetylmuramate:L-alanine ligase (ADP-forming), EC 6.3.2.8
   UDP-MurNAc + ATP + L-Alanine → ADP + Phosphate + H+ + UDP-N-acetylmuramoyl-L-alanine  (cytosol)
   Genes: metz:METMT2_0819 or sdg:SDE12394_01925

2. UDP-N-acetylmuramoyl-L-alanine:D-glutamate ligase(ADP-forming), EC 6.3.2.9
   UDP-N-acetylmuramoyl-L-alanine + D-Glutamate + ATP → UDP-N-acetylmuramoyl-L-alanyl-D-glutamate + ADP + Phosphate + H+  (cytosol)
   Genes: sdg:SDE12394_07870

3. Glutamate Racemase, EC 5.1.1.3
   L-Glutamate ⇌ D-Glutamate  (cytosol)
   Genes: sdg:SDE12394_01975

Genes: sdg:SDE12394_07870, metz:METMT2_0819, sdg:SDE12394_01925, sdg:SDE12394_01975